The Consensus Genome-Scale Metabolic Model of Yeast (hongzhonglu/digital_cell_course): Transport [erm, gm]
Organism: Saccharomyces cerevisiae S288C
24 reactions.

reaction | equation | compartment | EC | gene rule | PMID
r_3789: diglyceride (1-16:0, 2-16:1) transport, ER membrane-Golgi membrane | diglyceride (1-16:0, 2-16:1) [endoplasmic reticulum membrane] <=> diglyceride (1-16:0, 2-16:1) [Golgi membrane] | several | - | - | -
r_3790: diglyceride (1-16:1, 2-16:1) transport, ER membrane-Golgi membrane | diglyceride (1-16:1, 2-16:1) [endoplasmic reticulum membrane] <=> diglyceride (1-16:1, 2-16:1) [Golgi membrane] | several | - | - | -
r_3791: diglyceride (1-18:0, 2-16:1) transport, ER membrane-Golgi membrane | diglyceride (1-18:0, 2-16:1) [endoplasmic reticulum membrane] <=> diglyceride (1-18:0, 2-16:1) [Golgi membrane] | several | - | - | -
r_3792: diglyceride (1-18:1, 2-16:1) transport, ER membrane-Golgi membrane | diglyceride (1-18:1, 2-16:1) [endoplasmic reticulum membrane] <=> diglyceride (1-18:1, 2-16:1) [Golgi membrane] | several | - | - | -
r_3793: diglyceride (1-16:0, 2-18:1) transport, ER membrane-Golgi membrane | diglyceride (1-16:0, 2-18:1) [endoplasmic reticulum membrane] <=> diglyceride (1-16:0, 2-18:1) [Golgi membrane] | several | - | - | -
r_3794: diglyceride (1-16:1, 2-18:1) transport, ER membrane-Golgi membrane | diglyceride (1-16:1, 2-18:1) [endoplasmic reticulum membrane] <=> diglyceride (1-16:1, 2-18:1) [Golgi membrane] | several | - | - | -
r_3795: diglyceride (1-18:0, 2-18:1) transport, ER membrane-Golgi membrane | diglyceride (1-18:0, 2-18:1) [endoplasmic reticulum membrane] <=> diglyceride (1-18:0, 2-18:1) [Golgi membrane] | several | - | - | -
r_3796: diglyceride (1-18:1, 2-18:1) transport, ER membrane-Golgi membrane | diglyceride (1-18:1, 2-18:1) [endoplasmic reticulum membrane] <=> diglyceride (1-18:1, 2-18:1) [Golgi membrane] | several | - | - | -
r_3797: phosphatidate (1-16:0, 2-16:1) transport, ER membrane-Golgi membrane | phosphatidate (1-16:0, 2-16:1) [endoplasmic reticulum membrane] <=> phosphatidate (1-16:0, 2-16:1) [Golgi membrane] | several | - | - | -
r_3798: phosphatidate (1-16:1, 2-16:1) transport, ER membrane-Golgi membrane | phosphatidate (1-16:1, 2-16:1) [endoplasmic reticulum membrane] <=> phosphatidate (1-16:1, 2-16:1) [Golgi membrane] | several | - | - | -
r_3799: phosphatidate (1-18:0, 2-16:1) transport, ER membrane-Golgi membrane | phosphatidate (1-18:0, 2-16:1) [endoplasmic reticulum membrane] <=> phosphatidate (1-18:0, 2-16:1) [Golgi membrane] | several | - | - | -
r_3800: phosphatidate (1-18:1, 2-16:1) transport, ER membrane-Golgi membrane | phosphatidate (1-18:1, 2-16:1) [endoplasmic reticulum membrane] <=> phosphatidate (1-18:1, 2-16:1) [Golgi membrane] | several | - | - | -
r_3801: phosphatidate (1-16:0, 2-18:1) transport, ER membrane-Golgi membrane | phosphatidate (1-16:0, 2-18:1) [endoplasmic reticulum membrane] <=> phosphatidate (1-16:0, 2-18:1) [Golgi membrane] | several | - | - | -
r_3802: phosphatidate (1-16:1, 2-18:1) transport, ER membrane-Golgi membrane | phosphatidate (1-16:1, 2-18:1) [endoplasmic reticulum membrane] <=> phosphatidate (1-16:1, 2-18:1) [Golgi membrane] | several | - | - | -
r_3803: phosphatidate (1-18:0, 2-18:1) transport, ER membrane-Golgi membrane | phosphatidate (1-18:0, 2-18:1) [endoplasmic reticulum membrane] <=> phosphatidate (1-18:0, 2-18:1) [Golgi membrane] | several | - | - | -
r_3804: phosphatidate (1-18:1, 2-18:1) transport, ER membrane-Golgi membrane | phosphatidate (1-18:1, 2-18:1) [endoplasmic reticulum membrane] <=> phosphatidate (1-18:1, 2-18:1) [Golgi membrane] | several | - | - | -
r_3805: 1-phosphatidyl-1D-myo-inositol (1-16:0, 2-16:1) transport, ER membrane-Golgi membrane | 1-phosphatidyl-1D-myo-inositol (1-16:0, 2-16:1) [endoplasmic reticulum membrane] <=> 1-phosphatidyl-1D-myo-inositol (1-16:0, 2-16:1) [Golgi membrane] | several | - | - | -
r_3806: 1-phosphatidyl-1D-myo-inositol (1-16:1, 2-16:1) transport, ER membrane-Golgi membrane | 1-phosphatidyl-1D-myo-inositol (1-16:1, 2-16:1) [endoplasmic reticulum membrane] <=> 1-phosphatidyl-1D-myo-inositol (1-16:1, 2-16:1) [Golgi membrane] | several | - | - | -
r_3807: 1-phosphatidyl-1D-myo-inositol (1-18:0, 2-16:1) transport, ER membrane-Golgi membrane | 1-phosphatidyl-1D-myo-inositol (1-18:0, 2-16:1) [endoplasmic reticulum membrane] <=> 1-phosphatidyl-1D-myo-inositol (1-18:0, 2-16:1) [Golgi membrane] | several | - | - | -
r_3808: 1-phosphatidyl-1D-myo-inositol (1-18:1, 2-16:1) transport, ER membrane-Golgi membrane | 1-phosphatidyl-1D-myo-inositol (1-18:1, 2-16:1) [endoplasmic reticulum membrane] <=> 1-phosphatidyl-1D-myo-inositol (1-18:1, 2-16:1) [Golgi membrane] | several | - | - | -
r_3809: 1-phosphatidyl-1D-myo-inositol (1-16:0, 2-18:1) transport, ER membrane-Golgi membrane | 1-phosphatidyl-1D-myo-inositol (1-16:0, 2-18:1) [endoplasmic reticulum membrane] <=> 1-phosphatidyl-1D-myo-inositol (1-16:0, 2-18:1) [Golgi membrane] | several | - | - | -
r_3810: 1-phosphatidyl-1D-myo-inositol (1-16:1, 2-18:1) transport, ER membrane-Golgi membrane | 1-phosphatidyl-1D-myo-inositol (1-16:1, 2-18:1) [endoplasmic reticulum membrane] <=> 1-phosphatidyl-1D-myo-inositol (1-16:1, 2-18:1) [Golgi membrane] | several | - | - | -
r_3811: 1-phosphatidyl-1D-myo-inositol (1-18:0, 2-18:1) transport, ER membrane-Golgi membrane | 1-phosphatidyl-1D-myo-inositol (1-18:0, 2-18:1) [endoplasmic reticulum membrane] <=> 1-phosphatidyl-1D-myo-inositol (1-18:0, 2-18:1) [Golgi membrane] | several | - | - | -
r_3812: 1-phosphatidyl-1D-myo-inositol (1-18:1, 2-18:1) transport, ER membrane-Golgi membrane | 1-phosphatidyl-1D-myo-inositol (1-18:1, 2-18:1) [endoplasmic reticulum membrane] <=> 1-phosphatidyl-1D-myo-inositol (1-18:1, 2-18:1) [Golgi membrane] | several | - | - | -